One subsystem of 1896974.0 (lanl/friendlyNets), a genome-scale metabolic model of Bacteroides sp. 43_108: 3 reactions.
The model file names no subsystems; reactions are grouped by the subsystem or pathway that their identifiers have in BiGG, VMH, KEGG or MetaCyc, so a group may be only a fragment of its pathway.

1. RXN-8629, EC 1.8.1.4
   DIHYDROLIPOYL-GCVH + NAD → PROTEIN-LIPOYLLYSINE + NADH + H+  (cytosol)

2. glycine:H-protein-lipoyllysine oxidoreductase (decarboxylating, acceptor-amino-methylating), EC 1.4.4.2
   Glycine + H+ + PROTEIN-LIPOYLLYSINE → CO2 + AMINOMETHYLDIHYDROLIPOYL-GCVH  (cytosol)

3. [protein]-8-S-aminomethyldihydrolipoyllysine:tetrahydrofolate aminomethyltransferase (ammonia-forming), EC 2.1.2.10
   AMINOMETHYLDIHYDROLIPOYL-GCVH + Tetrahydrofolate → NH3 + 5-10-Methylenetetrahydrofolate + DIHYDROLIPOYL-GCVH  (cytosol)

Subsystem: glycine biosynthesis II